# Histidine metabolism - Halorubrum sp. 2020YC2
KEGG pathway hazz00340
Organism: Halorubrum sp. 2020YC2 (Prokaryotes > Archaea > Methanobacteriota > Halorubrum)
Projected from a reference pathway through KEGG orthologs, so not all of it need apply to this organism.
Class: Metabolism > Amino acid metabolism

[Histidine biosynthesis, PRPP => histidine (module M00026, complete in this genome)]
Step 1: 5-Phospho-alpha-D-ribose 1-diphosphate <=> 1-(5-Phospho-D-ribosyl)-ATP. 1-(5-Phospho-D-ribosyl)-ATP + Diphosphate <=> ATP + 5-Phospho-alpha-D-ribose 1-diphosphate (R01071, EC 2.4.2.17). Catalysed by ATP phosphoribosyltransferase: KI388_12990.
Step 2: 1-(5-Phospho-D-ribosyl)-ATP => Phosphoribosyl-AMP. 1-(5-Phospho-D-ribosyl)-ATP + H2O <=> Phosphoribosyl-AMP + Diphosphate (R04035, EC 3.6.1.31). Catalysed by phosphoribosyl-ATP pyrophosphohydrolase: hisE (KI388_14965).
Step 3: Phosphoribosyl-AMP => 5-(5-Phospho-D-ribosylaminoformimino)-1-(5-phosphoribosyl)-imidazole-4-carboxamide. Phosphoribosyl-AMP + H2O <=> 5-(5-Phospho-D-ribosylaminoformimino)-1-(5-phosphoribosyl)-imidazole-4-carboxamide (R04037, EC 3.5.4.19). Catalysed by phosphoribosyl-AMP cyclohydrolase: hisI (KI388_09745).
Step 4: 5-(5-Phospho-D-ribosylaminoformimino)-1-(5-phosphoribosyl)-imidazole-4-carboxamide <=> N-(5'-Phospho-D-1'-ribulosylformimino)-5-amino-1-(5''-phospho-D-ribosyl)-4-imidazolecarboxamide (R04640, EC 5.3.1.16). Catalysed by phosphoribosylformimino-5-aminoimidazole carboxamide ribotide isomerase: KI388_13195.
Step 5: N-(5'-Phospho-D-1'-ribulosylformimino)-5-amino-1-(5''-phospho-D-ribosyl)-4-imidazolecarboxamide => D-erythro-1-(Imidazol-4-yl)glycerol 3-phosphate. N-(5'-Phospho-D-1'-ribulosylformimino)-5-amino-1-(5''-phospho-D-ribosyl)-4-imidazolecarboxamide + L-Glutamine <=> D-erythro-1-(Imidazol-4-yl)glycerol 3-phosphate + 1-(5'-Phosphoribosyl)-5-amino-4-imidazolecarboxamide + L-Glutamate (R04558, EC 4.3.2.10). Catalysed by imidazole glycerol-phosphate synthase subunit HisF: hisF (KI388_01265); imidazole glycerol-phosphate synthase subunit HisH: hisH (KI388_15025).
Step 6: D-erythro-1-(Imidazol-4-yl)glycerol 3-phosphate => 3-(Imidazol-4-yl)-2-oxopropyl phosphate. D-erythro-1-(Imidazol-4-yl)glycerol 3-phosphate <=> 3-(Imidazol-4-yl)-2-oxopropyl phosphate + H2O (R03457, EC 4.2.1.19). Catalysed by imidazoleglycerol-phosphate dehydratase: hisB (KI388_13190).
Step 7: 3-(Imidazol-4-yl)-2-oxopropyl phosphate <=> L-Histidinol phosphate. L-Histidinol phosphate + 2-Oxoglutarate <=> 3-(Imidazol-4-yl)-2-oxopropyl phosphate + L-Glutamate (R03243, EC 2.6.1.9). Catalysed by histidinol-phosphate aminotransferase: KI388_05095.
Step 8: L-Histidinol phosphate => L-Histidinol. L-Histidinol phosphate + H2O <=> L-Histidinol + Orthophosphate (R03013, EC 3.1.3.15). Catalysed by histidinol-phosphatase (PHP family): KI388_05950.
Step 9: L-Histidinol => L-Histidinal. L-Histidinol + NAD+ <=> L-Histidinal + NADH + H+ (R03012, EC 1.1.1.23). Catalysed by histidinol dehydrogenase: hisD (KI388_12105).
Step 10: L-Histidinal => L-Histidine. L-Histidinal + H2O + NAD+ <=> L-Histidine + NADH + H+ (R01163, EC 1.1.1.23). Catalysed by histidinol dehydrogenase: hisD.

[Further reactions]
* Imidazole-4-acetaldehyde => Imidazole-4-acetate. Imidazole-4-acetaldehyde + NAD+ + H2O <=> Imidazole-4-acetate + NADH + H+ (R04065, EC 1.2.1.3). Catalysed by aldehyde dehydrogenase (NAD+): KI388_03570, KI388_03610, KI388_08625.

[Modules complete in this genome]
* Histidine biosynthesis, PRPP => histidine (M00026)
